Methylglyoxal Metabolism in Achromobacter xylosoxidans
Subsystem of Achromobacter xylosoxidans GCA_001276005.1 (cristalzucsd/Achromobacter_xylosoxidans), a genome-scale metabolic model of Achromobacter xylosoxidans. It holds 6 reactions and 8 genes.
The model file names no subsystems; reactions are grouped by the subsystem or pathway that their identifiers have in BiGG, VMH, KEGG or MetaCyc, so a group may be only a fragment of its pathway.

1. Methylglyoxal synthase, EC 4.2.3.3
   Dihydroxyacetone phosphate → Phosphate + Methylglyoxal  (cytoplasm)
   Genes: G_KOQ23686__46__1

2. Lactoylglutathione lyase, EC 4.4.1.5
   Reduced glutathione + Methylglyoxal → (R)-S-Lactoylglutathione  (cytoplasm)
   Genes: G_KOQ27786__46__1

3. Hydroxyacylglutathione hydrolase, EC 3.1.2.6
   (R)-S-Lactoylglutathione + H2O → H+ + Reduced glutathione + D-Lactate  (cytoplasm)
   Genes: G_KOQ27211__46__1

4. Aldose reductase (methylglyoxal), EC 1.1.1.-
   H+ + Methylglyoxal + Nicotinamide adenine dinucleotide phosphate - reduced → Nicotinamide adenine dinucleotide phosphate + Acetol cytosol  (cytoplasm)
   Genes: G_KOQ26732__46__1 or G_KOQ22965__46__1 or G_KOQ27636__46__1

5. D-Lactaldehyde:NAD+ 1-oxidoreductase, EC 1.1.1.79, 1.1.1.78
   H+ + Methylglyoxal + Nicotinamide adenine dinucleotide - reduced → Nicotinamide adenine dinucleotide + D-Lactaldehyde  (cytoplasm)
   Genes: G_KOQ28024__46__1

6. Aldose reductase (methylglyoxal) (nadh)
   H+ + Methylglyoxal + Nicotinamide adenine dinucleotide - reduced → Nicotinamide adenine dinucleotide + Acetol cytosol  (cytoplasm)
   Genes: G_KOQ19372__46__1